One subsystem of AGORA2 Streptococcus mutans 11A1, a genome-scale metabolic model of Streptococcus mutans 11A1, version 2.01: 7 reactions and 14 genes.

reaction | equation | compartment | EC | gene rule | PMID
(2E,6E)-farnesyl-diphosphate diphosphate-lyase(alpha-farnesene-forming) | Farnesyl diphosphate <-> alpha-Farnesene + Diphosphate | cytosol | - | WP_002264796.1 or SMU3_RS02320 | -
Hydroxymethylglutaryl CoA reductase (ir) | 2 proton + Hydroxymethylglutaryl-CoA + 2 Nicotinamide adenine dinucleotide - reduced -> Coenzyme A + (R)-mevalonate + 2 Nicotinamide adenine dinucleotide | cytosol | 1.1.1.88 | SMU3_RS07915 | -
Mevalonate Kinase (ATP) Cytosol | ATP + (R)-mevalonate -> (R)-5-phosphonatomevalonate(3-) + ADP + proton | cytosol | - | (SMU3_RS01470 or WP_002274545.1) or (WP_002268412.1 or SMU3_RS04420) | -
Phosphomevalonate Kinase, Cytosol | (R)-5-phosphonatomevalonate(3-) + ATP -> (R)-5-Diphosphomevalonate + ADP | cytosol | - | SMU3_RS07935 or WP_002274171.1 | -
Diphosphomevalonate Decarboxylase, Cytosol | (R)-5-Diphosphomevalonate + ATP -> ADP + Carbon dioxide + Isopentenyl diphosphate + hydrogenphosphate | cytosol | - | WP_002277988.1 or SMU3_RS07940 | -
Isopentenyl-Diphosphate D-Isomerase | Isopentenyl diphosphate <-> Dimethylallyl diphosphate | cytosol | 5.3.3.2 | SMU3_RS07930 | -
Hydroxymethylglutaryl CoA synthase | Coenzyme A + proton + Hydroxymethylglutaryl-CoA <-> Acetoacetyl-CoA + Acetyl-CoA + Water | cytosol | 2.3.3.10 | SMU3_RS07910 or WP_002274173.1 | -

Subsystem: Squalene and cholesterol synthesis